A KEGG organism pathway
Organism: Mycobacterium tuberculosis CAS/NITR204 (Prokaryotes > Bacteria > Actinomycetota > Mycobacterium)
The steps and any description are KEGG's general ones. This genome's genes are matched to them by orthology.

## Reactions
7-Methyl-3-oxo-6-octenoyl-CoA => 5-Methylhex-4-enoyl-CoA. 7-Methyl-3-oxo-6-octenoyl-CoA + CoA <=> 5-Methylhex-4-enoyl-CoA + Acetyl-CoA (R08091, EC 2.3.1.16). Catalysed by acetyl-CoA acyltransferase: J113_19350, J113_24875.
(2E)-5-Methylhexa-2,4-dienoyl-CoA => 3-Hydroxy-5-methylhex-4-enoyl-CoA. (2E)-5-Methylhexa-2,4-dienoyl-CoA + H2O <=> 3-Hydroxy-5-methylhex-4-enoyl-CoA (R08093, EC 4.2.1.17). Catalysed by enoyl-CoA hydratase: J113_10265; 3-hydroxyacyl-CoA dehydrogenase / enoyl-CoA hydratase / 3-hydroxybutyryl-CoA epimerase: J113_06010.
3-Hydroxy-5-methylhex-4-enoyl-CoA => 5-Methyl-3-oxo-4-hexenoyl-CoA. 3-Hydroxy-5-methylhex-4-enoyl-CoA + NAD+ <=> 5-Methyl-3-oxo-4-hexenoyl-CoA + NADH + H+ (R08094, EC 1.1.1.35). Catalysed by 3-hydroxyacyl-CoA dehydrogenase / enoyl-CoA hydratase / 3-hydroxybutyryl-CoA epimerase: J113_06010.
5-Methyl-3-oxo-4-hexenoyl-CoA => 3-Methylcrotonyl-CoA. 5-Methyl-3-oxo-4-hexenoyl-CoA + CoA <=> 3-Methylcrotonyl-CoA + Acetyl-CoA (R08095, EC 2.3.1.16). Catalysed by acetyl-CoA acyltransferase: J113_19350, J113_24875.
cis-2-Methyl-5-isopropylhexa-2,5-dienoyl-CoA => 3-Hydroxy-2,6-dimethyl-5-methylene-heptanoyl-CoA. cis-2-Methyl-5-isopropylhexa-2,5-dienoyl-CoA + H2O <=> 3-Hydroxy-2,6-dimethyl-5-methylene-heptanoyl-CoA (R06411, EC 4.2.1.17). Catalysed by enoyl-CoA hydratase: J113_10265; 3-hydroxyacyl-CoA dehydrogenase / enoyl-CoA hydratase / 3-hydroxybutyryl-CoA epimerase: J113_06010.
trans-2-Methyl-5-isopropylhexa-2,5-dienoyl-CoA => 3-Hydroxy-2,6-dimethyl-5-methylene-heptanoyl-CoA. trans-2-Methyl-5-isopropylhexa-2,5-dienoyl-CoA + H2O <=> 3-Hydroxy-2,6-dimethyl-5-methylene-heptanoyl-CoA (R06412, EC 4.2.1.17). Catalysed by enoyl-CoA hydratase: J113_10265; 3-hydroxyacyl-CoA dehydrogenase / enoyl-CoA hydratase / 3-hydroxybutyryl-CoA epimerase: J113_06010.
Links (R)-(+)-Citronellal and Citronellate. (R)-(+)-Citronellal + NAD+ + H2O <=> Citronellate + NADH + H+ (R08087, EC 1.2.1.-). Catalysed by citronellol/citronellal dehydrogenase: J113_22480.
Links (S)-(-)-Citronellal and Citronellate. (S)-(-)-Citronellal + NAD+ + H2O <=> Citronellate + NADH + H+ (R08096, EC 1.2.1.-). Catalysed by citronellol/citronellal dehydrogenase: J113_22480.
Links beta-Citronellol and (R)-(+)-Citronellal. beta-Citronellol + NAD+ <=> (R)-(+)-Citronellal + NADH + H+ (R10125, EC 1.1.1.-). Catalysed by citronellol/citronellal dehydrogenase: J113_22480.
Links (-)-Citronellol and (S)-(-)-Citronellal. (-)-Citronellol + NAD+ <=> (S)-(-)-Citronellal + NADH + H+ (R10126, EC 1.1.1.-). Catalysed by citronellol/citronellal dehydrogenase: J113_22480.

The pathway described above: Pinene, camphor and geraniol degradation - Mycobacterium tuberculosis CAS/NITR204
KEGG pathway mtuc00907
Class: Metabolism > Metabolism of terpenoids and polyketides
